Sulfur cycle - Stutzerimonas stutzeri CCUG 29243
KEGG pathway psc01320
Organism: Stutzerimonas stutzeri CCUG 29243 (Prokaryotes > Bacteria > other Gammaproteobacteria > Stutzerimonas)
Derived from the reference map by orthology, which does not show that the pathway is active here.
Class: Pathway map

[Assimilatory sulfate reduction, sulfate => H2S (module M00176, complete in this genome)]
1. Sulfate => Adenylyl sulfate. ATP + Sulfate <=> Diphosphate + Adenylyl sulfate (R00529, EC 2.7.7.4). Catalysed by bifunctional enzyme CysN/CysC: A458_16505; sulfate adenylyltransferase subunit 2: A458_16510.
2. Adenylyl sulfate => 3'-Phosphoadenylyl sulfate. ATP + Adenylyl sulfate <=> ADP + 3'-Phosphoadenylyl sulfate (R00509, EC 2.7.1.25). Catalysed by bifunctional enzyme CysN/CysC: A458_16505.
3. 3'-Phosphoadenylyl sulfate => Sulfite. Thioredoxin + 3'-Phosphoadenylyl sulfate <=> Thioredoxin disulfide + Sulfite + Adenosine 3',5'-bisphosphate (R02021, EC 1.8.4.8). Catalysed by phosphoadenosine phosphosulfate reductase: A458_10665.
4. Sulfite => Hydrogen sulfide. Hydrogen sulfide + 3 NADP+ + 3 H2O <=> Sulfite + 3 NADPH + 3 H+ (R00858, EC 1.8.1.2). Catalysed by sulfite reductase (NADPH) flavoprotein alpha-component: A458_16770; sulfite reductase (NADPH) hemoprotein beta-component: A458_09605.

[Further reactions]
  Thiosulfate => Tetrathionate. 2 Thiosulfate + 2 Ferricytochrome c <=> Tetrathionate + 2 Ferrocytochrome c (R00029, EC 1.8.2.2). Catalysed by thiosulfate dehydrogenase: A458_14885.
  Thiosulfate => Sulfate. Thiosulfate + 5 H2O + 8 Ferricytochrome c <=> 2 Sulfate + 8 Ferrocytochrome c + 10 H+ (R10151). Catalysed by sulfur-oxidizing protein SoxY: A458_09445.

[Modules complete in this genome]
  Cysteine biosynthesis, serine => cysteine (M00021)
  Assimilatory sulfate reduction, sulfate => H2S (M00176)
